NADH to fumarate electron transfer in Nostoc punctiforme
Subsystem of Nostoc-punctiforme (paromita98/RECONSTRUCTION-OF-GENOME-SCALE-METABOLIC-MODEL), a genome-scale metabolic model of Nostoc punctiforme. It holds 6 reactions and 1 gene.

reaction | equation | compartment | EC | gene rule | PMID
rxn08527_c0: fumarate reductase | Fumarate + Menaquinol 8 => Succinate + Menaquinone 8 | cytosol | 1.3.5.1 | NC_010628_1_3432224_3430503 | -
rxn09272_c0: fumarate reductase complex (i.e. FRD, involved in anaerobic respiration, repressed in aerobic respiration) | Succinate + Ubiquinone-8 => Fumarate + Ubiquinol-8 | cytosol | 1.3.5.1 | NC_010628_1_3432224_3430503 | -
rxn08528_c0: fumarate reductase | Fumarate + 2-Demethylmenaquinol 8 => Succinate + 2-Demethylmenaquinone 8 | cytosol | 1.3.5.1 | NC_010628_1_3432224_3430503 | -
rxn09417_c0: Succinic dehydrogenase | Succinate + Ubiquinone-6 => Fumarate + Ubiquinol-6 | cytosol | 1.3.5.1 | NC_010628_1_3432224_3430503 | -
rxn13706_c0: succinate dehydrogenase (menaquinol 7:0 proton) | Fumarate [cytosol] + mql7 [extracellular space] <=> Succinate [cytosol] + Menaquinone 7 [extracellular space] | several | 1.3.5.1 | NC_010628_1_3432224_3430503 | -
rxn13707_c0: succinate dehydrogenase (methylmenaquinol 7: 0proton) | Fumarate [cytosol] + methymenaquinol 7 [extracellular space] => Succinate [cytosol] + methylmenaquinone 7 [extracellular space] | several | 1.3.5.1 | NC_010628_1_3432224_3430503 | -